Psychrobacter_sp__S7_bc06__testmultiplegenomes_RAST_fbamodel_SEED_model (TheMEMOLab/SalmonMicrobialGenomeAtlas_SMGA): Glycolysis / Gluconeogenesis
Organism: Psychrobacter sp.
17 reactions and 26 genes.
The model file names no subsystems; reactions are grouped by the subsystem or pathway that their identifiers have in BiGG, VMH, KEGG or MetaCyc, so a group may be only a fragment of its pathway.

1. beta-D-Glucose 6-phosphate ketol-isomerase (rxn02380_c0), EC 5.3.1.9
   beta-D-Glucose 6-phosphate <=> D-fructose-6-phosphate  (cytosol_0)
   Genes: Psychrobacter_sp._S7_bc06__testmultiplegenomes.RAST.CDS.107

2. (S)-Lactate:NAD+ oxidoreductase (rxn00499_c0), EC 1.1.1.27
   NAD + L-Lactate <=> NADH + Pyruvate + H+  (cytosol_0)
   Genes: Psychrobacter_sp._S7_bc06__testmultiplegenomes.RAST.CDS.1296 or Psychrobacter_sp._S7_bc06__testmultiplegenomes.RAST.CDS.1989

3. pyruvate thiamin diphosphate acetaldehydetransferase decarboxylating (rxn00011_c0), EC 1.2.4.1, 2.2.1.6, 4.1.1.1
   Pyruvate + TPP + H+ => CO2 + 2-Hydroxyethyl-ThPP  (cytosol_0)
   Genes: (Psychrobacter_sp._S7_bc06__testmultiplegenomes.RAST.CDS.595 and Psychrobacter_sp._S7_bc06__testmultiplegenomes.RAST.CDS.596) or Psychrobacter_sp._S7_bc06__testmultiplegenomes.RAST.CDS.1558 or Psychrobacter_sp._S7_bc06__testmultiplegenomes.RAST.CDS.995

4. 2-(alpha-Hydroxyethyl)thiamine diphosphate:lipoamide (rxn02342_c0), EC 1.2.4.1
   Lipoamide + 2-Hydroxyethyl-ThPP => TPP + S-Acetyldihydrolipoamide  (cytosol_0)
   Genes: Psychrobacter_sp._S7_bc06__testmultiplegenomes.RAST.CDS.995

5. acetyl-CoA:enzyme N6-(dihydrolipoyl)lysine S-acetyltransferase (rxn01871_c0), EC 2.3.1.12
   CoA + S-Acetyldihydrolipoamide => Acetyl-CoA + Dihydrolipoamide  (cytosol_0)
   Genes: Psychrobacter_sp._S7_bc06__testmultiplegenomes.RAST.CDS.996

6. rxn00544 (rxn00544_c0), EC 4.1.1.1
   2-Hydroxyethyl-ThPP => TPP + Acetaldehyde  (cytosol_0)
   Genes: Psychrobacter_sp._S7_bc06__testmultiplegenomes.RAST.CDS.1558

7. Acetaldehyde:NAD+ oxidoreductase (rxn00506_c0), EC 1.2.1.3, 1.2.1.5
   H2O + NAD + Acetaldehyde => NADH + Acetate + 2 H+  (cytosol_0)
   Genes: Psychrobacter_sp._S7_bc06__testmultiplegenomes.RAST.CDS.1933 or Psychrobacter_sp._S7_bc06__testmultiplegenomes.RAST.CDS.1044 or Psychrobacter_sp._S7_bc06__testmultiplegenomes.RAST.CDS.1488 or Psychrobacter_sp._S7_bc06__testmultiplegenomes.RAST.CDS.1550

8. Acetate:CoA ligase (AMP-forming) (rxn00175_c0), EC 6.2.1.1
   ATP + CoA + Acetate => PPi + AMP + Acetyl-CoA + H+  (cytosol_0)
   Genes: Psychrobacter_sp._S7_bc06__testmultiplegenomes.RAST.CDS.1624 or (Psychrobacter_sp._S7_bc06__testmultiplegenomes.RAST.CDS.210 or Psychrobacter_sp._S7_bc06__testmultiplegenomes.RAST.CDS.209)

9. Ethanol:NAD+ oxidoreductase (rxn00543_c0), EC 1.1.1.1, 1.1.1.71
   NAD + Ethanol <=> NADH + H+ + Acetaldehyde  (cytosol_0)
   Genes: Psychrobacter_sp._S7_bc06__testmultiplegenomes.RAST.CDS.1364 or Psychrobacter_sp._S7_bc06__testmultiplegenomes.RAST.CDS.1934

10. Acetaldehyde:NADP+ oxidoreductase (rxn00507_c0), EC 1.2.1.3, 1.2.1.4, 1.2.1.5
   H2O + NADP + Acetaldehyde => NADPH + Acetate + 2 H+  (cytosol_0)
   Genes: Psychrobacter_sp._S7_bc06__testmultiplegenomes.RAST.CDS.1590 or Psychrobacter_sp._S7_bc06__testmultiplegenomes.RAST.CDS.2563 or Psychrobacter_sp._S7_bc06__testmultiplegenomes.RAST.CDS.2562

11. 2-Phospho-D-glycerate 2,3-phosphomutase (rxn01106_c0), EC 5.4.2.1, 5.4.2.11, 5.4.2.12
   2-Phospho-D-glycerate <=> 3-Phosphoglycerate  (cytosol_0)
   Genes: Psychrobacter_sp._S7_bc06__testmultiplegenomes.RAST.CDS.1812

12. ATP:3-phospho-D-glycerate 1-phosphotransferase (rxn01100_c0), EC 2.7.2.3
   ATP + 3-Phosphoglycerate <=> ADP + 1,3-Bisphospho-D-glycerate  (cytosol_0)
   Genes: Psychrobacter_sp._S7_bc06__testmultiplegenomes.RAST.CDS.1804

13. D-Glyceraldehyde-3-phosphate:NAD+ oxidoreductase(phosphorylating) (rxn00781_c0), EC 1.2.1.12, 1.2.1.59
   NAD + Phosphate + Glyceraldehyde3-phosphate <=> NADH + H+ + 1,3-Bisphospho-D-glycerate  (cytosol_0)
   Genes: Psychrobacter_sp._S7_bc06__testmultiplegenomes.RAST.CDS.1931

14. D-Glyceraldehyde-3-phosphate:NADP+ oxidoreductase(phosphorylating) (rxn00782_c0), EC 1.2.1.13, 1.2.1.59
   NADPH + H+ + 1,3-Bisphospho-D-glycerate => NADP + Phosphate + Glyceraldehyde3-phosphate  (cytosol_0)
   Genes: Psychrobacter_sp._S7_bc06__testmultiplegenomes.RAST.CDS.804

15. D glyceraldehyde 3 phosphate aldose ketose isomerase (rxn00747_c0), EC 5.3.1.1
   Glyceraldehyde3-phosphate <=> Glycerone-phosphate  (cytosol_0)
   Genes: Psychrobacter_sp._S7_bc06__testmultiplegenomes.RAST.CDS.38

16. 2 phospho D glycerate hydro lyase phosphoenolpyruvate forming (rxn00459_c0), EC 4.2.1.11
   2-Phospho-D-glycerate <=> H2O + Phosphoenolpyruvate  (cytosol_0)
   Genes: Psychrobacter_sp._S7_bc06__testmultiplegenomes.RAST.CDS.1971

17. alpha-D-Glucose 1-phosphate 1,6-phosphomutase (rxn00704_c0), EC 5.4.2.2, 5.4.2.5
   D-glucose-6-phosphate => Glucose-1-phosphate  (cytosol_0)
   Genes: unknown gene